Bacteroides_thetaiotaomicron_VPI_5482.mat&Lactobacillus_plantarum_JDM1.mat (Aruldoss-Immanuel/Community_model): Unassigned
Organism: Bacteroides thetaiotaomicron
6 reactions and 10 genes.

1. Oxaloacetate Decarboxylase (OAADC_org1)
   H+ + Oxaloacetate -> CO2 + pyruvate  (c org1)
   Genes: (6666666.58896.peg.1808_org1 or 6666666.58896.peg.1801_org1 or 6666666.58896.peg.4705_org1) or (6666666.58896.peg.1809_org1 or 6666666.58896.peg.1273_org1) or 6666666.58896.peg.1810_org1

2. ATP:(R)-Glycerate 3-Phosphotransferase Ec:2.7.1.31 (r0339_org1)
   ATP + D-glycerate -> 3-Phospho-D-glycerate + ADP + H+  (c org1)
   Genes: 6666666.58896.peg.1531_org1

3. Isocitrate:NADP+ Oxidoreductase (Decarboxylating) Ec:1.1.1.42 (r0422_org1)
   Isocitrate + NADP+ <-> oxalatosuccinate(3-) + H+ + NADPH  (c org1)
   Genes: 6666666.58896.peg.2227_org1

4. Oxalosuccinate:NADP+ Oxidoreductase (Decarboxylating) Ec:1.1.1.42 (r0082_org1)
   oxalatosuccinate(3-) + H+ -> 2-Oxoglutarate + CO2  (c org1)
   Genes: 6666666.58896.peg.2227_org1

5. Oxaloacetate Decarboxylase (OAADC_org2)
   H+ + Oxaloacetate -> CO2 + pyruvate  (c org2)
   Genes: 644042.15.peg.928_org2

6. ATP:(R)-Glycerate 3-Phosphotransferase Ec:2.7.1.31 (r0339_org2)
   ATP + D-glycerate -> 3-Phospho-D-glycerate + ADP + H+  (c org2)
   Genes: 644042.15.peg.2712_org2